A KEGG organism pathway
Organism: Cronobacter malonaticus CMCC45402 (Prokaryotes > Bacteria > Enterobacteria > Cronobacter)
Genes are placed on KEGG's reference pathway by orthology. The organism may not use every step.

[Reaction sequence 1 (genes listed for only part of it)]
1) L-Glutamate => 4-Aminobutanoate. Reaction R00261. No gene is listed for this step.
2) 4-Aminobutanoate <=> Succinate semialdehyde. 4-Aminobutanoate + 2-Oxoglutarate <=> Succinate semialdehyde + L-Glutamate (R01648, EC 2.6.1.19). Catalysed by 4-aminobutyrate aminotransferase: P262_00326; 4-aminobutyrate aminotransferase / (S)-3-amino-2-methylpropionate transaminase / 5-aminovalerate transaminase: P262_02097.
3) Succinate semialdehyde => Succinate. Succinate semialdehyde + NAD+ + H2O <=> Succinate + NADH + H+ (R00713, EC 1.2.1.16, 1.2.1.24). Catalysed by succinate-semialdehyde dehydrogenase / glutarate-semialdehyde dehydrogenase: P262_05324; succinate-semialdehyde dehydrogenase: P262_02887. Alternatively: Succinate semialdehyde + NADP+ + H2O <=> Succinate + NADPH + H+ (R00714, EC 1.2.1.16, 1.2.1.79). Catalysed by succinate-semialdehyde dehydrogenase / glutarate-semialdehyde dehydrogenase: P262_05324; succinate-semialdehyde dehydrogenase: P262_02887.

[Further reactions]
L-Glutamate <=> Ammonia + 2-Oxoglutarate. L-Glutamate + NADP+ + H2O <=> 2-Oxoglutarate + Ammonia + NADPH + H+ (R00248, EC 1.4.1.13). Catalysed by glutamate synthase (NADPH) large chain: P262_05302; glutamate synthase (NADPH) small chain: P262_05303.
L-Glutamine + 2-Oxoglutarate => L-Glutamate. 2 L-Glutamate + NADP+ <=> L-Glutamine + 2-Oxoglutarate + NADPH + H+ (R00114, EC 1.4.1.13). Catalysed by glutamate synthase (NADPH) large chain: P262_05302; glutamate synthase (NADPH) small chain: P262_05303.
L-Glutamate => L-Glutamine. ATP + L-Glutamate + Ammonia <=> ADP + Orthophosphate + L-Glutamine (R00253, EC 6.3.1.2). Catalysed by glutamine synthetase: P262_05725.
L-Glutamine => Ammonia + L-Glutamate. L-Glutamine + H2O <=> L-Glutamate + Ammonia (R00256, EC 3.5.1.2, 6.3.5.5). Catalysed by glutaminase: P262_02890; carbamoyl-phosphate synthase large subunit: P262_04858; carbamoyl-phosphate synthase small subunit: P262_04860.
L-Glutamine => Carbamoyl phosphate. 2 ATP + L-Glutamine + HCO3- + H2O <=> 2 ADP + Orthophosphate + L-Glutamate + Carbamoyl phosphate (R00575, EC 6.3.5.5). Catalysed by carbamoyl-phosphate synthase large subunit: P262_04858; carbamoyl-phosphate synthase small subunit: P262_04860.
2-Oxoglutaramate => 2-Oxoglutarate. 2-Oxoglutaramate + H2O <=> 2-Oxoglutarate + Ammonia (R00269, EC 3.5.1.3). Catalysed by omega-amidase: P262_04609.
L-Glutamine => D-Glucosamine 6-phosphate. L-Glutamine + D-Fructose 6-phosphate <=> L-Glutamate + D-Glucosamine 6-phosphate (R00768, EC 2.6.1.16). Catalysed by glutamine---fructose-6-phosphate transaminase (isomerizing): P262_05784.
L-Glutamine => 5-Phosphoribosylamine. 5-Phosphoribosylamine + Diphosphate + L-Glutamate <=> L-Glutamine + 5-Phospho-alpha-D-ribose 1-diphosphate + H2O (R01072, EC 2.4.2.14). Catalysed by amidophosphoribosyltransferase: P262_01780.
(S)-1-Pyrroline-5-carboxylate <=> L-Glutamate. (S)-1-Pyrroline-5-carboxylate + NAD+ + 2 H2O <=> L-Glutamate + NADH + H+ (R00707, EC 1.2.1.88). Catalysed by RHH-type transcriptional regulator, proline utilization regulon repressor / proline dehydrogenase / delta 1-pyrroline-5-carboxylate dehydrogenase: P262_03586.
(S)-1-Pyrroline-5-carboxylate <=> L-Glutamate. (S)-1-Pyrroline-5-carboxylate + NADP+ + 2 H2O <=> L-Glutamate + NADPH + H+ (R00708, EC 1.2.1.88). Catalysed by RHH-type transcriptional regulator, proline utilization regulon repressor / proline dehydrogenase / delta 1-pyrroline-5-carboxylate dehydrogenase: P262_03586.
L-Alanine <=> Pyruvate. L-Alanine + 2-Oxoglutarate <=> Pyruvate + L-Glutamate (R00258, EC 2.6.1.2). Catalysed by alanine-synthesizing transaminase: P262_01817.
2-Oxosuccinamate => Oxaloacetate. 2-Oxosuccinamate + H2O <=> Oxaloacetate + Ammonia (R00348, EC 3.5.1.3). Catalysed by omega-amidase: P262_04609.
L-Aspartate <=> Oxaloacetate. L-Aspartate + 2-Oxoglutarate <=> Oxaloacetate + L-Glutamate (R00355, EC 2.6.1.1). Catalysed by aspartate aminotransferase: P262_03660.
L-Aspartate => Oxaloacetate. L-Aspartate + H2O + Oxygen <=> Oxaloacetate + Ammonia + Hydrogen peroxide (R00357, EC 1.4.3.16). Catalysed by L-aspartate oxidase: P262_01398.
L-Aspartate => L-Asparagine. ATP + L-Aspartate + Ammonia <=> AMP + Diphosphate + L-Asparagine (R00483, EC 6.3.1.1). Catalysed by aspartate--ammonia ligase: P262_05761.
L-Asparagine => L-Aspartate. L-Asparagine + H2O <=> L-Aspartate + Ammonia (R00485, EC 3.5.1.1). Catalysed by L-asparaginase: P262_03350.
L-Aspartate => Fumarate. L-Aspartate <=> Fumarate + Ammonia (R00490, EC 4.3.1.1). Catalysed by aspartate ammonia-lyase: P262_00660.
L-Aspartate <=> L-Asparagine. ATP + L-Aspartate + L-Glutamine + H2O <=> AMP + Diphosphate + L-Asparagine + L-Glutamate (R00578, EC 6.3.5.4). Catalysed by asparagine synthase (glutamine-hydrolysing): P262_04004.
L-Aspartate => N6-(1,2-Dicarboxyethyl)-AMP. GTP + IMP + L-Aspartate <=> GDP + Orthophosphate + N6-(1,2-Dicarboxyethyl)-AMP (R01135, EC 6.3.4.4). Catalysed by adenylosuccinate synthase: P262_00711.
N6-(1,2-Dicarboxyethyl)-AMP => Fumarate. N6-(1,2-Dicarboxyethyl)-AMP <=> Fumarate + AMP (R01083, EC 4.3.2.2). Catalysed by adenylosuccinate lyase: P262_03415.
L-Aspartate => N-Carbamoyl-L-aspartate. Carbamoyl phosphate + L-Aspartate <=> Orthophosphate + N-Carbamoyl-L-aspartate (R01397, EC 2.1.3.2). Catalysed by aspartate carbamoyltransferase catalytic subunit: P262_05104; aspartate carbamoyltransferase regulatory subunit: P262_05105.
L-Aspartate => N-(L-Arginino)succinate. ATP + L-Citrulline + L-Aspartate <=> AMP + Diphosphate + N-(L-Arginino)succinate (R01954, EC 6.3.4.5). Catalysed by argininosuccinate synthase: P262_05540.
N-(L-Arginino)succinate => Fumarate. N-(L-Arginino)succinate <=> Fumarate + L-Arginine (R01086, EC 4.3.2.1). Catalysed by argininosuccinate lyase: P262_05539.

Name of this pathway: Alanine, aspartate and glutamate metabolism - Cronobacter malonaticus CMCC45402
KEGG pathway csi00250
Class: Metabolism > Amino acid metabolism
